One subsystem of blankName (SysBioChalmers/Yarrowia_Multifactor), a genome-scale metabolic model of Yarrowia lipolytica CLIB122: 17 reactions and 11 genes.

1. 5-oxo-L-proline amidohydrolase (ATP-hydrolysing)
   ATP + 5-oxoproline + 2 H2O + 0.265682 prot_Q6CF74 -> ADP + phosphate + L-glutamate  (cytoplasm)
   Genes: YALI0B09647g

2. gamma-glutamylcysteine synthetase
   ATP + L-cysteine + L-glutamate + 0.00195886 prot_Q6C433 -> H+_p+1 + ADP + phosphate + L-gamma-glutamyl-L-cysteine  (cytoplasm)
   Genes: YALI0E30129g

3. glutathione oxidoreductase
   H+_p+1 + NADPH + glutathione disulfide + 7.18841 prot_Q6CES4 -> NADP(+) + 2 glutathione  (cytoplasm)
   Genes: YALI0B13398g

4. g-glutamyltransferase
   L-alanine + glutathione + 1.6162 prot_Q6CC93 -> L-cysteinylglycine + L-gamma-glutamyl-L-alanine  (cytoplasm)
   Genes: YALI0C11363g

5. glutathione gamma-glutamylaminopeptidase (reversible)
   L-glutamate + L-cysteinylglycine + 0.286032 prot_Q6C2F2 -> H2O + glutathione  (cytoplasm)
   Genes: YALI0F08415g

6. glutathione peridoxase
   hydrogen peroxide + 2 glutathione + 1.49239 prot_Q6CCY8 -> 2 H2O + glutathione disulfide  (cytoplasm)
   Genes: YALI0C05467g

7. glutathione oxidoreductase
   H+_p+1 + NADPH + glutathione disulfide + 0.015834 prot_Q6C5H4 + 0.00352685 prot_Q6CCY8 -> NADP(+) + 2 glutathione  (cytoplasm)
   Genes: YALI0C05467g and YALI0E18029g

8. glutathione peridoxase
   hydrogen peroxide + 2 glutathione + 5.4168 prot_Q6C7A8 -> 2 H2O + glutathione disulfide  (cytoplasm)
   Genes: YALI0E02310g

9. glutathione peridoxase (reversible)
   2 H2O + glutathione disulfide + 0.541926 prot_Q6CCY8 -> hydrogen peroxide + 2 glutathione  (cytoplasm)
   Genes: YALI0C05467g

10. glutathione gamma-glutamylaminopeptidase
   H2O + glutathione + 1.02046 prot_Q6C2F2 -> L-glutamate + L-cysteinylglycine  (cytoplasm)
   Genes: YALI0F08415g

11. glutathione gamma-glutamylaminopeptidase (reversible)
   L-glutamate + L-cysteinylglycine + 0.255723 prot_Q6CBP5 -> H2O + glutathione  (cytoplasm)
   Genes: YALI0C16753g

12. glutathione gamma-glutamylaminopeptidase
   H2O + glutathione + 0.521926 prot_Q6CBP5 -> L-glutamate + L-cysteinylglycine  (cytoplasm)
   Genes: YALI0C16753g

13. glutathione peridoxase (reversible)
   2 H2O + glutathione disulfide + 0.840358 prot_Q6C7A8 -> hydrogen peroxide + 2 glutathione  (cytoplasm)
   Genes: YALI0E02310g

14. glutathione synthetase
   ATP + L-glycine + L-gamma-glutamyl-L-cysteine + 0.276465 prot_Q6CBL1 -> H+_p+1 + ADP + phosphate + glutathione  (cytoplasm)
   Genes: YALI0C17831g

15. glutathione oxidoreductase
   NADPH [mitochondrion] + H+_p+1 [mitochondrion] + glutathione disulfide [mitochondrion] + 0.00522068 prot_Q6C0W3 [cytoplasm] + 0.015834 prot_Q6C5H4 [cytoplasm] -> NADP(+) [mitochondrion] + 2 glutathione [mitochondrion]
   Genes: YALI0E18029g and YALI0F21219g

16. glutathione peroxidase, mitochondria
   hydrogen peroxide [mitochondrion] + 2 glutathione [mitochondrion] + 1.15137 prot_Q6C0W3 [cytoplasm] -> 2 H2O [mitochondrion] + glutathione disulfide [mitochondrion]
   Genes: YALI0F21219g

17. glutathione peroxidase, mitochondria (reversible)
   2 H2O [mitochondrion] + glutathione disulfide [mitochondrion] + 0.381613 prot_Q6C0W3 [cytoplasm] -> hydrogen peroxide [mitochondrion] + 2 glutathione [mitochondrion]
   Genes: YALI0F21219g

Subsystem: Glutathione metabolism